One subsystem of Oleispira_sp_MAG_02_testmultiplegenomes (TheMEMOLab/SalmonMicrobialGenomeAtlas_SMGA), a genome-scale metabolic model of an organism or community that the file does not name: 6 reactions and 8 genes.

- 2 ATP + L-glutamine + H2O + Bicarbonate -> 2 ADP + Carbamoyl phosphate + L-glutamate + 2 H+ + phosphate in the cytosol. Carbamoyl-Phosphate Synthase (Glutamine-Hydrolysing) (EC 6.3.5.5), encoded by Oleispira_sp._MAG_02__testmultiplegenomes.RAST.CDS.1149 and Oleispira_sp._MAG_02__testmultiplegenomes.RAST.CDS.247.
- L-aspartate + Carbamoyl phosphate -> N-Carbamoyl-L-aspartate + H+ + phosphate in the cytosol. aspartate carbamoyltransferase (EC 2.1.3.2), encoded by Oleispira_sp._MAG_02__testmultiplegenomes.RAST.CDS.2321.
- (S)-dihydroorotate + H2O <-> N-Carbamoyl-L-aspartate + H+ in the cytosol. Dihydroorotase (EC 3.5.2.3), encoded by Oleispira_sp._MAG_02__testmultiplegenomes.RAST.CDS.2320 or Oleispira_sp._MAG_02__testmultiplegenomes.RAST.CDS.983 or Oleispira_sp._MAG_02__testmultiplegenomes.RAST.CDS.514.
- ATP + L-glutamine + H2O + UTP -> ADP + CTP + L-glutamate + 2 H+ + phosphate in the cytosol. CTP Synthase (Glutamine) (EC 6.3.4.2), encoded by Oleispira_sp._MAG_02__testmultiplegenomes.RAST.CDS.362.
- Orotate + 5-Phospho-alpha-D-ribose 1-diphosphate -> Orotidine 5-phosphate + Diphosphate in the cytosol. Orotidine-5-phosphate pyrophosphate phosphoribosyltransferase, encoded by Oleispira_sp._MAG_02__testmultiplegenomes.RAST.CDS.1862.
- GTP + Thymidine -> dTMP + GDP + H+ in the cytosol. thymidine kinase GTPThymidine, no gene assigned.

Subsystem: Pyrimidine synthesis